One subsystem of SRR9274842.asm1 (Gibbons-Lab/2021_microbiome_course_data), a genome-scale metabolic model of an organism or community that the file does not name: 5 reactions and 3 genes.
The model file names no subsystems; reactions are grouped by the subsystem or pathway that their identifiers have in BiGG, VMH, KEGG or MetaCyc, so a group may be only a fragment of its pathway.

1. Alpha-glucuronidase, de-branching xylan
   H2O + Xylan (4 backbone units, 1 glcur side chain) <=> D-Glucuronate + Xylotetraose  (cytosol)
   Genes: k141_511_85
   MetaNetX MNXR100232

2. Exo-xylosidase
   3 H2O + Xylotetraose <=> 4 D-Xylose  (cytosol)
   Genes: k141_294_17
   MetaNetX MNXR105258

3. Exo-xylosidase
   2 H2O + Xylotriose <=> 3 D-Xylose  (cytosol)
   Genes: k141_294_17
   MetaNetX MNXR105259

4. Exo-xylosidase
   H2O + Xylobiose <=> 2 D-Xylose  (cytosol)
   Genes: k141_294_17
   MetaNetX MNXR105260

5. Xylanase (endo-acting) (extracellular)
   H2O + Xylan (8 backbone units, 2 glcur side chain) => 2 Xylan (4 backbone units, 1 glcur side chain)  (extracellular space)
   Genes: k141_375_88
   MetaNetX MNXR105269

Genes: k141_511_85, k141_294_17, k141_375_88

Subsystem: Xylan Metabolism